# Citrate cycle (TCA cycle) - Mesorhizobium sp. WSM4906
KEGG pathway mewm00020
Organism: Mesorhizobium sp. WSM4906 (Prokaryotes > Bacteria > Alphaproteobacteria > Mesorhizobium)
Genes are placed on KEGG's reference pathway by orthology. The organism may not use every step.
Only part of this genome's gene assignments is listed here.
Class: Metabolism > Carbohydrate metabolism

[Citrate cycle, second carbon oxidation, 2-oxoglutarate => oxaloacetate (module M00011, complete in this genome)]
1) 2-Oxoglutarate + Enzyme N6-(lipoyl)lysine => [Dihydrolipoyllysine-residue succinyltransferase] S-succinyldihydrolipoyllysine. Reaction R00621 then R03316 or R01700.
2) [Dihydrolipoyllysine-residue succinyltransferase] S-succinyldihydrolipoyllysine <=> Succinyl-CoA + Enzyme N6-(dihydrolipoyl)lysine. Succinyl-CoA + Enzyme N6-(dihydrolipoyl)lysine <=> CoA + [Dihydrolipoyllysine-residue succinyltransferase] S-succinyldihydrolipoyllysine (R02570, EC 2.3.1.61). Catalysed by 2-oxoglutarate dehydrogenase E2 component (dihydrolipoamide succinyltransferase): odhB (QAZ22_04740).
3) Enzyme N6-(dihydrolipoyl)lysine <=> Enzyme N6-(lipoyl)lysine. Enzyme N6-(dihydrolipoyl)lysine + NAD+ <=> Enzyme N6-(lipoyl)lysine + NADH + H+ (R07618, EC 1.8.1.4). Catalysed by dihydrolipoyl dehydrogenase: lpdA (QAZ22_04185), lpdA (QAZ22_04760), lpdA (QAZ22_21160).
4) Succinyl-CoA <=> Succinate. ATP + Succinate + CoA <=> ADP + Orthophosphate + Succinyl-CoA (R00405, EC 6.2.1.5). Catalysed by succinyl-CoA synthetase alpha subunit: sucD (QAZ22_04730); succinyl-CoA synthetase beta subunit: sucC (QAZ22_04705).
5) Succinate <=> Fumarate. Quinone + Succinate <=> Hydroquinone + Fumarate (R02164, EC 1.3.5.1). Catalysed by succinate dehydrogenase flavoprotein subunit: sdhA (QAZ22_04870); succinate dehydrogenase cytochrome b subunit: sdhC (QAZ22_04860); succinate dehydrogenase membrane anchor subunit: sdhD (QAZ22_04865).
6) Fumarate <=> (S)-Malate. (S)-Malate <=> Fumarate + H2O (R01082, EC 4.2.1.2). Catalysed by fumarate hydratase, class II: fumC (QAZ22_23675).
7) (S)-Malate <=> Oxaloacetate. (S)-Malate + NAD+ <=> Oxaloacetate + NADH + H+ (R00342, EC 1.1.1.37). Catalysed by malate dehydrogenase: mdh (QAZ22_04700).

[Citrate cycle, first carbon oxidation, oxaloacetate => 2-oxoglutarate (module M00010, complete in this genome)]
1) Oxaloacetate + Acetyl-CoA <=> Citrate. Reaction R00351.
2) Citrate <=> Isocitrate. Citrate <=> cis-Aconitate + H2O (R01325, EC 4.2.1.3). Catalysed by aconitate hydratase A / 2-methylisocitrate dehydratase: acnA (QAZ22_04595). Then: Isocitrate <=> cis-Aconitate + H2O (R01900, EC 4.2.1.3). Catalysed by aconitate hydratase A / 2-methylisocitrate dehydratase: acnA. Alternatively: Citrate <=> Isocitrate (R01324, EC 4.2.1.3). Catalysed by aconitate hydratase A / 2-methylisocitrate dehydratase: acnA.
3) Isocitrate => 2-Oxoglutarate. Isocitrate + NADP+ <=> Oxalosuccinate + NADPH + H+ (R01899, EC 1.1.1.42). Catalysed by isocitrate dehydrogenase: QAZ22_19310. Then: Oxalosuccinate <=> 2-Oxoglutarate + CO2 (R00268, EC 1.1.1.42). Catalysed by isocitrate dehydrogenase: QAZ22_19310. Alternatively: Isocitrate + NADP+ <=> 2-Oxoglutarate + CO2 + NADPH + H+ (R00267, EC 1.1.1.42). Catalysed by isocitrate dehydrogenase: QAZ22_19310.

[Further reactions]
- Pyruvate + Thiamin diphosphate => 2-(alpha-Hydroxyethyl)thiamine diphosphate. Pyruvate + Thiamin diphosphate <=> 2-(alpha-Hydroxyethyl)thiamine diphosphate + CO2 (R00014, EC 1.2.4.1). Catalysed by pyruvate dehydrogenase E1 component subunit alpha: pdhA (QAZ22_21135).
- 2-(alpha-Hydroxyethyl)thiamine diphosphate + Enzyme N6-(lipoyl)lysine <=> [Dihydrolipoyllysine-residue acetyltransferase] S-acetyldihydrolipoyllysine + Thiamin diphosphate (R03270, EC 1.2.4.1). Catalysed by pyruvate dehydrogenase E1 component subunit alpha: pdhA.
- Pyruvate => Oxaloacetate. ATP + Pyruvate + HCO3- <=> ADP + Orthophosphate + Oxaloacetate (R00344, EC 6.4.1.1). Catalysed by pyruvate carboxylase: pyc (QAZ22_07700).

[Modules complete in this genome]
- Citrate cycle, first carbon oxidation, oxaloacetate => 2-oxoglutarate (M00010)
- Citrate cycle, second carbon oxidation, 2-oxoglutarate => oxaloacetate (M00011)
- Gluconeogenesis, oxaloacetate => fructose-6P (M00003)
